Gut microbiome atlas model msp_0725: Cysteine and methionine metabolism
Organism: Clostridiales bacterium CIM:MAG 491 (metagenomic species pangenome msp_0725)
28 reactions.
The model file names no subsystems; reactions are grouped by the subsystem or pathway that their identifiers have in BiGG, VMH, KEGG or MetaCyc, so a group may be only a fragment of its pathway.

reaction | equation | compartment | EC | gene rule | PMID
serine O-acetyltransferase | Acetyl-CoA + L-Serine -> CoA + O-Acetyl-L-serine | cytosol | 2.3.1.30 | - | -
O3-Acetyl-L-serine acetate-lyase (adding hydrogen sulfide) | H2S + O-Acetyl-L-serine -> Acetate + H+ + L-Cysteine | cytosol | 2.5.1.47, 2.5.1.65, 4.2.99.8 | - | -
L-Cysteine L-homocysteine-lyase (deaminating) | H2O + L-Cysteine -> NH3 + Pyruvate + H2S | cytosol | 4.1.99.1, 4.4.1.1, 4.4.1.8 | - | -
L-Cystine Lysteine-lyase (deaminating) | H2O + L-Cystine <-> NH3 + Pyruvate + Thiocysteine | cytosol | 4.4.1.1, 4.4.1.8 | - | -
O-Acetyl-L-homoserine acetate-lyase (adding methanethiol) | H2S + O-Acetyl-L-homoserine -> Acetate + H+ + Homocysteine | cytosol | 2.5.1.49, 4.2.99.8, 4.2.99.10 | - | -
S-Adenosyl-L-homocysteine hydrolase | Adenosine + Homocysteine -> H2O + S-Adenosyl-homocysteine | cytosol | 3.3.1.1 | - | -
S-Adenosyl-L-homocysteine homocysteinylribohydrolase | H2O + S-Adenosyl-homocysteine <-> Adenine + S-Ribosylhomocysteine | cytosol | 3.2.2.9 | - | -
Methylthioadenosine methylthioribohydrolase | H2O + 5-Methylthioadenosine <-> Adenine + 5-Methylthio-D-ribose | cytosol | 3.2.2.16, 3.2.2.9 | - | -
5'-Methylthioadenosine:orthophosphate | Phosphate + H+ + 5-Methylthioadenosine <-> Adenine + methylthioribose-1-phosphate | cytosol | 2.4.2.28 | - | -
5-Methylthio-5-deoxy-D-ribose-1-phosphate ketol-isomerase | methylthioribose-1-phosphate <-> methylthioribulose-1-phosphate | cytosol | 5.3.1.23 | - | -
S-Methyl-5-thio-D-ribulose-1-phosphate hydro-lyase | methylthioribulose-1-phosphate -> H2O + 2,3-diketo5-methylthio-1-phosphopentane | cytosol | 4.2.1.109 | - | -
2,3-diketo-5-methylthiopentyl-1-phosphate enolase | 2,3-diketo5-methylthio-1-phosphopentane <-> H+ + 2-Hydroxy-3-keto-5-methylthiopentenyl-1-phosphate | cytosol | 3.1.3.77 | - | -
2-hydroxy-3-keto-5-methylthiopentenyl-1-phosphate phophatase | H2O + 2-Hydroxy-3-keto-5-methylthiopentenyl-1-phosphate -> Phosphate + H+ + 1,2-dihydroxy-3-keto-5-methylthiopentene | cytosol | 3.1.3.77 | - | -
1,2-dihydroxy-5-(methylthio)pent-1-en-3-one:oxygen oxidoreductase | O2 + 1,2-dihydroxy-3-keto-5-methylthiopentene -> Formate + H+ + 4-methylthio 2-oxobutyrate | cytosol | 1.13.11.54 | - | -
2-keto-4-methylthiobutyrate transamination | L-Glutamate + 4-methylthio 2-oxobutyrate <-> 2-Oxoglutarate + L-Methionine | cytosol | 2.6.1.5, 2.6.1.57 | - | -
L-Cysteine:2-oxoglutarate aminotransferase | 2-Oxoglutarate + L-Cysteine <-> L-Glutamate + Mercaptopyruvate | cytosol | 2.6.1.3, 2.6.1.1 | - | -
L-Cysteate:2-oxoglutarate aminotransferase | 2-Oxoglutarate + L-Cysteate <-> L-Glutamate + 3-Sulfopyruvate | cytosol | 2.6.1.1 | - | -
3-Sulfino-L-alanine:2-oxoglutarate aminotransferase | L-Glutamate + 3-Sulfinopyruvate -> 2-Oxoglutarate + 3-Sulfinoalanine | cytosol | 2.6.1.1 | - | -
ATP:L-methione S-adenosyltransferase | H2O + ATP + L-Methionine <-> Phosphate + PPi + S-Adenosyl-L-methionine | cytosol | 2.5.1.6 | - | -
S-Adenosyl-L-methionine carboxy-lyase | S-Adenosyl-L-methionine + H+ -> CO2 + S-Adenosylmethioninamine | cytosol | 4.1.1.50 | - | -
S-Adenosylmethioninamine:putrescine 3-aminopropyltransferase | Putrescine + S-Adenosylmethioninamine -> H+ + 5-Methylthioadenosine + Spermidine | cytosol | 2.5.1.16 | - | -
S-Adenosyl-L-methionine:L-homocysteine S-methyltransferase | S-Adenosyl-L-methionine + Homocysteine -> S-Adenosyl-homocysteine + L-Methionine + H+ | cytosol | 2.1.1.10 | - | -
5-Methyltetrahydrofolate:L-homocysteine S-methyltransferase | 5-Methyltetrahydrofolate + Homocysteine -> L-Methionine + Tetrahydrofolate | cytosol | 2.1.1.13, 2.1.1.14 | - | -
L-Cysteine:oxygen oxidoreductase | O2 + L-Cysteine -> H+ + 3-Sulfinoalanine | cytosol | 1.13.11.20 | - | -
Acetyl-CoA:L-homoserine O-acetyltransferase | Acetyl-CoA + L-Homoserine -> CoA + O-Acetyl-L-homoserine | cytosol | 2.3.1.31 | - | -
O-Acetyl-L-homoserine acetate-lyase (adding methanethiol) | H2S2O3 + O-Acetyl-L-homoserine + trdrd -> Acetate + Sulfite + Homocysteine + trdox | cytosol | 2.5.1.49 | - | -
Succinyl-CoA:L-homoserine O-succinyltransferase | Succinyl-CoA + L-Homoserine -> CoA + O-Succinyl-L-homoserine | cytosol | 2.3.1.46 | - | -
L-cysteate bisulfite-lyase (deaminating) | H2O + L-Cysteate -> NH3 + Pyruvate + Sulfite | cytosol | 4.4.1.25 | - | -